Lysine biosynthesis in Campylobacter jejuni subsp. jejuni 00-2538
Subsystem of 1380768.3 (emmamglass/PATHGENN), a genome-scale metabolic model of Campylobacter jejuni subsp. jejuni 00-2538. It holds 11 reactions and 12 genes.
The model file names no subsystems; reactions are grouped by the subsystem or pathway that their identifiers have in BiGG, VMH, KEGG or MetaCyc, so a group may be only a fragment of its pathway.
The model names genes by KEGG entries, such as cjej:N564_00212. These are probably homologs, not this organism's own genes.

reaction | equation | compartment | EC | gene rule | PMID
rxn00510_c: N6-(L-1,3-Dicarboxypropyl)-L-Lysine:Nad+ Oxidoreductase (L-Lysine-Forming) | Saccharopine + H2O + NAD <=> L-Lysine + NADH + 2-Oxoglutarate + H+ | cytosol | 1.5.1.7 | cje:Cj0172c | -
rxn03087_c: N-Succinyl-L-2,6-Diaminoheptanedioate:2-Oxoglutarate Amino-Transferase | N-Succinyl-L-2,6-diaminopimelate + 2-Oxoglutarate <=> N-Succinyl-L-2-amino-6-oxopimelate + L-Glutamate | cytosol | 2.6.1.17 | cjej:N564_00212 | -
rxn03031_c: Succinyl-Coa:2,3,4,5-Tetrahydropyridine-2,6-Dicarboxylate N-Succinyltransferase | H2O + Succinyl-CoA + tetrahydrodipicolinate <=> N-Succinyl-L-2-amino-6-oxopimelate + CoA | cytosol | 2.3.1.117 | cje:Cj1605c | -
rxn24414_c: Ll-Dap Aminotransferase | 2-Oxoglutarate + LL-2,6-Diaminopimelate => H2O + L-Glutamate + H+ + tetrahydrodipicolinate | cytosol | 2.6.1.83 | tid:Thein_0755 | -
rxn27816_c: (S)-2,3,4,5-tetrahydropyridine-2,6-dicarboxylate:NAD(P)+ oxidoreductase | tetrahydrodipicolinate + NAD <=> Dihydrodipicolinate + NADH + H+ | cytosol | 1.3.1.26 | cje:Cj0197c | -
rxn27815_c: (S)-2,3,4,5-tetrahydropyridine-2,6-dicarboxylate:NAD(P)+ oxidoreductase | NADP + tetrahydrodipicolinate <=> NADPH + H+ + Dihydrodipicolinate | cytosol | 1.3.1.26 | cje:Cj0197c | -
rxn01973_c: N-Succinyl-LL-2,6-diaminoheptanedioate amidohydrolase | N-Succinyl-L-2,6-diaminopimelate + H2O <=> Succinate + LL-2,6-Diaminopimelate | cytosol | 3.5.1.18 | cje:Cj1048c | -
rxn27789_c: DAPE | LL-2,6-Diaminopimelate <=> meso-2,6-Diaminopimelate | cytosol | 5.1.1.7 | cje:Cj1531 | -
rxn02011_c: Udp-N-Acetylmuramoyl-L-Alanyl-D-Glutamate:(L)-Meso-2,6-Diaminoheptanedioate Gamma-Ligase (Adp-Forming) | meso-2,6-Diaminopimelate + UDP-N-acetylmuramoyl-L-alanyl-D-glutamate + ATP => UDP-N-acetylmuramoyl-L-alanyl-D-gamma-glutamyl-meso-2-6-diaminopimelate + ADP + Phosphate + H+ | cytosol | 6.3.2.13 | cje:Cj1641 | -
rxn13914_c: UDP-N-acetylmuramoyl-L-alanyl-D-glutamyl-meso-2,6-diaminopimeloyl-D-alanyl-D-alanine synthetase | Ala-Ala + UDP-N-acetylmuramoyl-L-alanyl-D-gamma-glutamyl-meso-2-6-diaminopimelate + ATP <=> UDP-N-acetylmuramoyl-L-alanyl-D-glutamyl-6-carboxy-L-lysyl-D-alanyl- D-alanine + ADP + Phosphate + H+ | cytosol | 6.3.2.10, 6.3.2.15 | kim:G3T16_04170 or cje:Cj0795c or hmo:HM1_1592 | -
rxn27788_c: DAP-decarboxylase | H+ + meso-2,6-Diaminopimelate => CO2 + L-Lysine | cytosol | 4.1.1.20 | cje:Cj0314 | -

Genes: cjej:N564_00212, kim:G3T16_04170, cje:Cj0795c, hmo:HM1_1592, cje:Cj0172c, cje:Cj0197c, cje:Cj1641, cje:Cj1605c, cje:Cj1531, cje:Cj0314, cje:Cj1048c, tid:Thein_0755